Organism: Mus musculus
Category: Metabolic

Description
A triglyceride (TG, triacylglycerol, TAG, or triacylglyceride) is an ester derived from glycerol and three fatty acids. Triglycerides are the main constituents of body fat in humans and other animals, as well as vegetable fat. They are also present in the blood to enable the bidirectional transference of adipose fat and blood glucose from the liver, and are a major component of human skin oils (Wikipedia). De novo biosynthesis of triglycerides is also known as the phosphatidic acid pathway, and it is mainly associated with the liver and adipose tissue. All membrane-localized enzymes are coloured dark green in the image. First, dihydroxyacetone phosphate (or glycerone phosphate) from glycolysis is used by the cytosolic enzyme glycerol-3-phosphate dehydrogenase [NAD(+)] to synthesize sn-glycerol 3-phosphate. Second, the mitochondrial outer membrane enzyme glycerol-3-phosphate acyltransferase esterifies an acyl-group to the sn-1 position of sn-glycerol 3-phosphate to form 1-acyl-sn-glycerol 3-phosphate (lysophosphatidic acid or LPA). The next three steps are localized to the endoplasmic reticulum membrane. The enzyme 1-acyl-sn-glycerol-3-phosphate acyltransferase converts LPA into phosphatidic acid (1,2-diacyl-sn-glycerol 3-phosphate) by esterifying an acyl-group to the sn-2 position of the glycerol backbone. Next, magnesium-dependent phosphatidate phosphatase catalyzes the conversion of phosphatidic acid into diacylglycerol. Last, the enzyme diacylglycerol O-acyltransferase synthesizes triacylglycerol from diacylglycerol and a fatty acyl-CoA.

Reactions and transport
1. NADH + Dihydroxyacetone phosphate + Hydrogen Ion => NAD + Glycerol 3-phosphate; enzyme: Glycerol-3-phosphate dehydrogenase [NAD(+)], cytoplasmic (Gpd1)
2. Glycerol 3-phosphate + cis-Vaccenoyl-CoA => Coenzyme A + LPA(18:1(11Z)/0:0); enzyme: Glycerol-3-phosphate acyltransferase 1, mitochondrial (Gpam)
3. Transport: LPA(18:1(11Z)/0:0) [Mitochondrial Outer Membrane] => LPA(18:1(11Z)/0:0) [Endoplasmic Reticulum Membrane]
4. Eicosadienoyl-CoA + LPA(18:1(11Z)/0:0) => Coenzyme A + PA(18:1(11Z)/20:2(11Z,14Z)); enzyme: 1-acyl-sn-glycerol-3-phosphate acyltransferase beta (Agpat2)
5. Water + PA(18:1(11Z)/20:2(11Z,14Z)) => DG(18:1(11Z)/20:2(11Z,14Z)/0:0) + Phosphate; enzyme: Phosphatidate phosphatase LPIN1 (Lpin1)
6. DG(18:1(11Z)/20:2(11Z,14Z)/0:0) + Adrenoyl-CoA => Coenzyme A + TG(18:1(11Z)/20:2(11Z,14Z)/22:4(7Z,10Z,13Z,16Z)); enzyme: Diacylglycerol O-acyltransferase 1 (Dgat1)

Linked pathways
Glycolysis via Dihydroxyacetone phosphate

Proteins
Diacylglycerol O-acyltransferase 1 (Dgat1, Q9Z2A7); Glycerol-3-phosphate acyltransferase 1, mitochondrial (Gpam, Q61586); Phosphatidate phosphatase LPIN1 (Lpin1, Q91ZP3); 1-acyl-sn-glycerol-3-phosphate acyltransferase beta (Agpat2, Q8K3K7); Glycerol-3-phosphate dehydrogenase [NAD(+)], cytoplasmic (Gpd1, P13707)

Metabolites
Adrenoyl-CoA; Coenzyme A; DG(18:1(11Z)/20:2(11Z,14Z)/0:0); Dihydroxyacetone phosphate; Eicosadienoyl-CoA; Glycerol 3-phosphate; Hydrogen Ion; LPA(18:1(11Z)/0:0); NAD; NADH; PA(18:1(11Z)/20:2(11Z,14Z)); Phosphate; TG(18:1(11Z)/20:2(11Z,14Z)/22:4(7Z,10Z,13Z,16Z)); Water; cis-Vaccenoyl-CoA

Pathway: De Novo Triacylglycerol Biosynthesis TG(18:1(11Z)/20:2(11Z,14Z)/22:4(7Z,10Z,13Z,16Z)) (SMP0066262, PW067272)